Organism: Rattus norvegicus
Category: Metabolic

Summary:
A triglyceride (TG, triacylglycerol, TAG, or triacylglyceride) is an ester derived from glycerol and three fatty acids. Triglycerides are the main constituents of body fat in humans and other animals, as well as vegetable fat. They are also present in the blood to enable the bidirectional transference of adipose fat and blood glucose from the liver, and are a major component of human skin oils (Wikipedia). De novo biosynthesis of triglycerides is also known as the phosphatidic acid pathway, and it is mainly associated with the liver and adipose tissue. All membrane-localized enzymes are coloured dark green in the image. First, dihydroxyacetone phosphate (or glycerone phosphate) from glycolysis is used by the cytosolic enzyme glycerol-3-phosphate dehydrogenase [NAD(+)] to synthesize sn-glycerol 3-phosphate. Second, the mitochondrial outer membrane enzyme glycerol-3-phosphate acyltransferase esterifies an acyl-group to the sn-1 position of sn-glycerol 3-phosphate to form 1-acyl-sn-glycerol 3-phosphate (lysophosphatidic acid or LPA). The next three steps are localized to the endoplasmic reticulum membrane. The enzyme 1-acyl-sn-glycerol-3-phosphate acyltransferase converts LPA into phosphatidic acid (1,2-diacyl-sn-glycerol 3-phosphate) by esterifying an acyl-group to the sn-2 position of the glycerol backbone. Next, magnesium-dependent phosphatidate phosphatase catalyzes the conversion of phosphatidic acid into diacylglycerol. Last, the enzyme diacylglycerol O-acyltransferase synthesizes triacylglycerol from diacylglycerol and a fatty acyl-CoA.

Reactions and transport:
1. NADH + Dihydroxyacetone phosphate + Hydrogen Ion => NAD + Glycerol 3-phosphate; catalyst: Glycerol-3-phosphate dehydrogenase [NAD(+)], cytoplasmic (Gpd1l)
2. Oleoyl-CoA + Glycerol 3-phosphate => Coenzyme A + LPA(18:1(9Z)/0:0); catalyst: Glycerol-3-phosphate acyltransferase 2, mitochondrial (Gpat2)
3. Transport: LPA(18:1(9Z)/0:0) [Mitochondrial Outer Membrane] => LPA(18:1(9Z)/0:0) [Endoplasmic Reticulum Membrane]
4. LPA(18:1(9Z)/0:0) + Oleoyl-CoA => Coenzyme A + PA(18:1(9Z)/18:1(9Z)); catalyst: 1-acylglycerol-3-phosphate O-acyltransferase 1
5. Water + PA(18:1(9Z)/18:1(9Z)) => DG(18:1(9Z)/18:1(9Z)/0:0) + Phosphate; catalyst: Lipin 2
6. DG(18:1(9Z)/18:1(9Z)/0:0) + Arachidonyl-CoA => Coenzyme A + TG(18:1(9Z)/18:1(9Z)/20:4(5Z,8Z,11Z,14Z))[iso3]; catalyst: Diacylglycerol O-acyltransferase (Dgat1)

Linked pathways:
Glycolysis via Dihydroxyacetone phosphate

Proteins:
Glycerol-3-phosphate dehydrogenase [NAD(+)] (Gpd1l, D3ZAP9); Glycerol-3-phosphate acyltransferase 2, mitochondrial (Gpat2, D3ZI76); 1-acylglycerol-3-phosphate O-acyltransferase 1; Lipin 2; Diacylglycerol O-acyltransferase 1 (Dgat1, Q9ERM3)

Metabolites:
Arachidonyl-CoA; Coenzyme A; DG(18:1(9Z)/18:1(9Z)/0:0); Dihydroxyacetone phosphate; Glycerol 3-phosphate; Hydrogen Ion; LPA(18:1(9Z)/0:0); NAD; NADH; Oleoyl-CoA; PA(18:1(9Z)/18:1(9Z)); Phosphate; TG(18:1(9Z)/18:1(9Z)/20:4(5Z,8Z,11Z,14Z))[iso3]; Water

Pathway: De Novo Triacylglycerol Biosynthesis TG(18:1(9Z)/18:1(9Z)/20:4(5Z,8Z,11Z,14Z)) (SMP0090408, PW091428)